Lactobacillus rhamnosus strain Lr032 (Tjmoutinho/Lactobacillus): Phenylalanine metabolism
Organism: Lacticaseibacillus rhamnosus
3 reactions and 9 genes.
The model file names no subsystems; reactions are grouped by the subsystem or pathway that their identifiers have in BiGG, VMH, KEGG or MetaCyc, so a group may be only a fragment of its pathway.

- H2O + H+ + 2-Phenylacetamide <=> NH3 + PACT in the cytosol. 2-phenylacetamide amidohydrolase (EC 3.5.1.4), encoded by 47715__SBML_DOTaSBML_DOT__peg_._1333.
- NAD + CoA + Acetaldehyde <=> NADH + Acetyl-CoA + H+ in the cytosol. acetaldehyde:NAD+ oxidoreductase (CoA-acetylating) (EC 1.2.1.10), encoded by 47715__SBML_DOTaSBML_DOT__peg_._1102 or 47715__SBML_DOTaSBML_DOT__peg_._511.
- 2-Oxoglutarate + L-Phenylalanine <=> L-Glutamate + Phenylpyruvate in the cytosol. L-Phenylalanine:2-oxoglutarate aminotransferase (EC 2.6.1.1, 2.6.1.5, 2.6.1.57), encoded by (47715__SBML_DOTaSBML_DOT__peg_._2811 or 47715__SBML_DOTaSBML_DOT__peg_._3345 or 47715__SBML_DOTaSBML_DOT__peg_._3346) or (47715__SBML_DOTaSBML_DOT__peg_._247 or 47715__SBML_DOTaSBML_DOT__peg_._3029 or 47715__SBML_DOTaSBML_DOT__peg_._499).

Genes: 47715__SBML_DOTaSBML_DOT__peg_._1333, 47715__SBML_DOTaSBML_DOT__peg_._1102, 47715__SBML_DOTaSBML_DOT__peg_._511, 47715__SBML_DOTaSBML_DOT__peg_._2811, 47715__SBML_DOTaSBML_DOT__peg_._3345, 47715__SBML_DOTaSBML_DOT__peg_._3346, 47715__SBML_DOTaSBML_DOT__peg_._247, 47715__SBML_DOTaSBML_DOT__peg_._3029, 47715__SBML_DOTaSBML_DOT__peg_._499